Pentose and glucuronate interconversions in Lactobacillus reuteri F275 JCM 1112
Subsystem of AGORA2 Lactobacillus reuteri F275 JCM 1112, a genome-scale metabolic model of Lactobacillus reuteri F275 JCM 1112, version 2.01. It holds 5 reactions and 8 genes.
Reactions are grouped by the subsystem they have in other AGORA2 strains.

1. L-arabinitol:NADP oxidoreductase (ABTOXy), EC 1.1.1.21
   L-arabinitol + NADP+ ⇌ L-arabinose + H+ + NADPH  (cytoplasm)
   Genes: 557433.3.peg.1839 or 557433.3.peg.503 or 557433.3.peg.65 or 557433.3.peg.957

2. L-arabinose isomerase (ARAI), EC 5.3.1.4
   L-arabinose ⇌ L-Ribulose  (cytoplasm)
   Genes: 557433.3.peg.501

3. Lacaldehyde reductase (R-propane-1,2-diol forming), NADPH (LCARRy), EC 1.1.1.21
   H+ + (R)-lactaldehyde + NADPH ⇌ (R)-propane-1,2-diol + NADP+  (cytoplasm)
   Genes: 557433.3.peg.1788

4. L-ribulose-5-phosphate 3-epimerase (RB5PE)
   L-Ribulose 5-phosphate ⇌ L-Xylulose 5-phosphate  (cytoplasm)
   Genes: 557433.3.peg.1214

5. L-ribulose-phosphate 4-epimerase (RBP4E), EC 5.1.3.4
   L-Ribulose 5-phosphate ⇌ D-xylulose 5-phosphate(2-)  (cytoplasm)
   Genes: 557433.3.peg.500

Genes: 557433.3.peg.1839, 557433.3.peg.503, 557433.3.peg.65, 557433.3.peg.957, 557433.3.peg.501, 557433.3.peg.1788, 557433.3.peg.1214, 557433.3.peg.500